Fructose and mannose metabolism in Sulfolobus islandicus (strain HVE10/4)
Subsystem of Path2Models BMID000000142058, a genome-scale metabolic model of Sulfolobus islandicus (strain HVE10/4). It holds 11 reactions and 7 genes.
The model assigns no subsystems; reactions are grouped by the KEGG pathway of their KEGG reaction, so a group may be only a fragment of its pathway. Arrows are two-way because the pipeline did not curate directions.

1. D-fructose-1,6-bisphosphate D-glyceraldehyde-3-phosphate-lyase (glycerone-phosphate-forming), EC 4.1.2.13
   D-fructofuranose 1,6-bisphosphate(4-) ⇌ D-glyceraldehyde 3-phosphate + glycerone phosphate  (intracellular)
   Genes: fbp or SIH_RS10930

2. D-glyceraldehyde-3-phosphate aldose-ketose-isomerase, EC 5.3.1.1
   glycerone phosphate ⇌ D-glyceraldehyde 3-phosphate  (intracellular)
   Genes: tpiA

3. D-Fructose 1-phosphate D-glyceraldehyde-3-phosphate-lyase, EC 4.1.2.13
   D-glyceraldehyde + glycerone phosphate ⇌ D-fructofuranose 1-phosphate(2-)  (intracellular)
   Genes: fbp or SIH_RS10930

4. L-Fuculose-1-phosphate lactaldehyde-lyase, EC 4.1.2.17
   (S)-lactaldehyde + glycerone phosphate ⇌ L-fuculose 1-phosphate(2-)  (intracellular)
   Genes: SIH_RS04680

5. D-Fructose-1,6-bisphosphate 1-phosphohydrolase, EC 3.1.3.11
   H2O + D-fructofuranose 1,6-bisphosphate(4-) ⇌ beta-D-fructofuranose 6-phosphate(2-) + phosphate  (intracellular)
   Genes: fbp

6. D-mannose-6-phosphate aldose-ketose-isomerase, EC 5.3.1.8
   beta-D-fructofuranose 6-phosphate(2-) ⇌ D-mannopyranose 6-phosphate(2-)  (intracellular)
   Genes: SIH_RS00450

7. D-mannose 6-phosphate 1,6-phosphomutase, EC 5.4.2.8
   alpha-D-mannose 1-phosphate(2-) ⇌ D-mannopyranose 6-phosphate(2-)  (intracellular)
   Genes: glmM

8. ATP:D-fructose-6-phosphate 1-phosphotransferase, EC 2.7.1.11
   H(+) + D-fructofuranose 1,6-bisphosphate(4-) + ADP ⇌ ATP + beta-D-fructofuranose 6-phosphate(2-)  (intracellular)
   Genes: fbp

9. diphosphate:D-fructose-6-phosphate 1-phosphotransferase, EC 2.7.1.90
   H(+) + D-fructofuranose 1,6-bisphosphate(4-) + phosphate ⇌ diphosphate(3-) + beta-D-fructofuranose 6-phosphate(2-)  (intracellular)
   Genes: fbp

10. GTP:alpha-D-mannose-1-phosphate guanylyltransferase, EC 2.7.7.13
   H(+) + GTP + alpha-D-mannose 1-phosphate(2-) ⇌ diphosphate(3-) + GDP-alpha-D-mannose  (intracellular)
   Genes: SIH_RS09265

11. GDP:D-mannose-1-phosphate guanylyltransferase, EC 2.7.7.22
   H(+) + GDP-alpha-D-mannose + phosphate ⇌ H(+) + GDP(2-) + alpha-D-mannose 1-phosphate(2-)  (intracellular)
   Genes: SIH_RS09265

Genes: fbp, SIH_RS10930, tpiA, SIH_RS00450, glmM, SIH_RS09265, SIH_RS04680